Path2Models BMID000000142530: Benzoxazinoid biosynthesis
Organism: Lactobacillus rhamnosus (strain ATCC 53103 / GG)
1 reaction and 3 genes.
The model assigns no subsystems; reactions are grouped by the KEGG pathway of their KEGG reaction, so a group may be only a fragment of its pathway. Arrows are two-way because the pipeline did not curate directions.

1. (1S,2R)-1-C-(indol-3-yl)glycerol 3-phosphate D-glyceraldehyde-3-phosphate-lyase, EC 4.1.2.8, 4.2.1.20
   indole + D-glyceraldehyde 3-phosphate ⇌ (1S,2R)-1-C-(indol-3-yl)glycerol 3-phosphate(2-)  (intracellular)
   Genes: LRHM_0098 or MetaCyc_GCGS_98_MONOMER or MetaCyc_GCGS_99_MONOMER
   KEGG R02340

Genes: LRHM_0098, MetaCyc_GCGS_98_MONOMER, MetaCyc_GCGS_99_MONOMER